10-cis-heptadecenoyl-CoA degradation (yeast) in an organism or community that the file does not name
Subsystem of filtered-Reactions.tbl (DriesClose/Validation-PaRMMoSaHN), a genome-scale metabolic model of an organism or community that the file does not name. It holds 24 reactions and 3 genes.

reaction | equation | compartment | EC | gene rule | PMID
Succinyl-CoA:acetyl-CoA C-acyltransferase | CoA + 3-Oxoadipyl-CoA => Acetyl-CoA + Succinyl-CoA | cytosol | 2.3.1.9, 2.3.1.16 | EGBHEG_13825 or EGBHEG_24725 | -
acetyl-CoA:propanoyl-CoA 2-C-acetyltransferase | Acetyl-CoA + Propionyl-CoA <=> CoA + 2-Methylacetoacetyl-CoA | cytosol | 2.3.1.9, 2.3.1.16 | EGBHEG_13825 or EGBHEG_24725 | -
butanoyl-CoA:acetyl-CoA C-butanoyltransferase | Acetyl-CoA + Butyryl-CoA <=> CoA + 3-Oxohexanoyl-CoA | cytosol | 2.3.1.9, 2.3.1.16 | EGBHEG_13825 or EGBHEG_24725 | -
Octanoyl-CoA:acetyl-CoA C-acyltransferase | Acetyl-CoA + Octanoyl-CoA <=> CoA + 3-Oxodecanoyl-CoA | cytosol | 2.3.1.9, 2.3.1.16 | EGBHEG_13825 or EGBHEG_24725 | -
myristoyl-CoA:acetylCoA C-myristoyltransferase | Acetyl-CoA + Myristoyl-CoA <=> CoA + 3-Oxopalmitoyl-CoA | cytosol | 2.3.1.9, 2.3.1.16 | EGBHEG_13825 or EGBHEG_24725 | -
Decanoyl-CoA:acetyl-CoA C-acyltransferase | Acetyl-CoA + Decanoyl-CoA <=> CoA + 3-Oxododecanoyl-CoA | cytosol | 2.3.1.9, 2.3.1.16 | EGBHEG_13825 or EGBHEG_24725 | -
Hexanoyl-CoA:acetyl-CoA C-acyltransferase | Acetyl-CoA + Hexanoyl-CoA <=> CoA + 3-Oxooctanoyl-CoA | cytosol | 2.3.1.9, 2.3.1.16 | EGBHEG_13825 or EGBHEG_24725 | -
rxn03796 | CoA + Benzoyl acetyl-CoA <=> H+ + Acetyl-CoA + Benzoyl-CoA | cytosol | 2.3.1.9, 2.3.1.16 | EGBHEG_13825 or EGBHEG_24725 | -
Acyl-CoA:acetyl-CoA C-acyltransferase | Acetyl-CoA + Acyl-CoA <=> CoA + 3-Oxoacyl-CoA | cytosol | 2.3.1.9, 2.3.1.16 | EGBHEG_13825 or EGBHEG_24725 | -
Lauroyl-CoA:acetyl-CoA C-acyltransferase | Acetyl-CoA + Lauroyl-CoA <=> CoA + 3-Oxotetradecanoyl-CoA | cytosol | 2.3.1.9, 2.3.1.16 | EGBHEG_13825 or EGBHEG_24725 | -
rxn07681 | Acetyl-CoA + OPC6-CoA <=> CoA + 3-Oxo-OPC8-CoA | cytosol | 2.3.1.9, 2.3.1.16 | EGBHEG_13825 or EGBHEG_24725 | -
rxn07685 | Acetyl-CoA + OPC4-CoA <=> CoA + 3-Oxo-OPC6-CoA | cytosol | 2.3.1.9, 2.3.1.16 | EGBHEG_13825 or EGBHEG_24725 | -
rxn07689 | Acetyl-CoA + (+)-7-Isojasmonic acid CoA <=> CoA + 3-Oxo-OPC4-CoA | cytosol | 2.3.1.9, 2.3.1.16 | EGBHEG_13825 or EGBHEG_24725 | -
rxn07727 | Acetyl-CoA + (4Z,7Z,10Z,13Z,16Z,19Z)-Docosahexaenoyl-CoA <=> CoA + (6Z,9Z,12Z,15Z,18Z,21Z)-3-Oxotetracosahexa-6,9,12,15,18,21-enoyl-CoA | cytosol | 2.3.1.9, 2.3.1.16 | EGBHEG_13825 or EGBHEG_24725 | -
rxn07743 | Acetyl-CoA + (4Z,7Z,10Z,13Z,16Z)-Docosapentaenoyl-CoA <=> CoA + (6Z,9Z,12Z,15Z,18Z)-3-Oxotetracosapenta-6,9,12,15,18-enoyl-CoA | cytosol | 2.3.1.9, 2.3.1.16 | EGBHEG_13825 or EGBHEG_24725 | -
7-methyl-3-oxo-6-octenoyl-CoA:acetyl-CoA C-acyltransferase | CoA + 7-Methyl-3-oxo-6-octenoyl-CoA <=> Acetyl-CoA + 5-Methylhex-4-enoyl-CoA | cytosol | 2.3.1.9, 2.3.1.16 | EGBHEG_13825 or EGBHEG_24725 | -
3-methylcrotonyl-CoA:acetyl-CoA C-acyltransferase | CoA + 5-Methyl-3-oxo-4-hexenoyl-CoA <=> H+ + Acetyl-CoA + Dimethylacryloyl-CoA | cytosol | 2.3.1.9, 2.3.1.16 | EGBHEG_13825 or EGBHEG_24725 | -
acetyl-CoA C-acyltransferase, putative / 3-ketoacyl-CoA thiolase, putative | CoA + 3alpha,7alpha-Dihydroxy-5beta-24-oxocholestanoyl-CoA => Propionyl-CoA + Chenodeoxyglycocholoyl-CoA | cytosol | 2.3.1.9, 2.3.1.16 | EGBHEG_13825 or EGBHEG_24725 | -
3-ketoacyl-CoA thiolase | CoA + 3-Oxostearoyl-CoA => H+ + Acetyl-CoA + Palmitoyl-CoA | cytosol | 2.3.1.9, 2.3.1.16 | EGBHEG_13825 or EGBHEG_24725 | -
acyl-CoA oxidase (hexadecanoyl-CoA), peroxisomal | O2 + Palmitoyl-CoA => H2O2 + (2E)-Hexadecenoyl-CoA | cytosol | 1.3.3.6 | EGBHEG_25185 | -
acyl-CoA oxidase (octadecanoyl-CoA), peroxisomal | H+ + O2 + strcoa => H2O2 + (2E)-Octadecenoyl-CoA | cytosol | 1.3.3.6 | EGBHEG_25185 | -
acyl-CoA oxidase | O2 + Myristoyl-CoA => H2O2 + (2E)-Tetradecenoyl-CoA | cytosol | 1.3.3.6 | EGBHEG_25185 | -
acyl-CoA oxidase (dodecanoyl-CoA), peroxisomal | O2 + Lauroyl-CoA => H2O2 + (2E)-Dodecenoyl-CoA | cytosol | 1.3.3.6 | EGBHEG_25185 | -
acyl-CoA oxidase (decanoyl-CoA), peroxisomal | O2 + Decanoyl-CoA => H2O2 + (2E)-Decenoyl-CoA | cytosol | 1.3.3.6 | EGBHEG_25185 | -

Genes: EGBHEG_13825, EGBHEG_24725, EGBHEG_25185